A KEGG organism pathway
Organism: Endosymbiont of Bathymodiolus septemdierum (Prokaryotes > Bacteria > other Gammaproteobacteria > unclassified Gammaproteobacteria)
Projected from a reference pathway through KEGG orthologs, so not all of it need apply to this organism.

Reaction sequence 1:
1. Oxaloacetate + Acetyl-CoA <=> Citrate. Citrate + CoA <=> Acetyl-CoA + H2O + Oxaloacetate (R00351, EC 2.3.3.1, 2.3.3.5). Catalysed by citrate synthase: gltA (BSEPE_1463).
2. Citrate <=> Isocitrate. Citrate <=> cis-Aconitate + H2O (R01325, EC 4.2.1.3). Catalysed by aconitate hydratase 2 / 2-methylisocitrate dehydratase: acnB (BSEPE_1426). Then: Isocitrate <=> cis-Aconitate + H2O (R01900, EC 4.2.1.3). Catalysed by aconitate hydratase 2 / 2-methylisocitrate dehydratase: acnB. Alternatively: Citrate <=> Isocitrate (R01324, EC 4.2.1.3). Catalysed by aconitate hydratase 2 / 2-methylisocitrate dehydratase: acnB.
3. Isocitrate => 2-Oxoglutarate. Isocitrate + NADP+ <=> Oxalosuccinate + NADPH + H+ (R01899, EC 1.1.1.42). Catalysed by isocitrate dehydrogenase: icd (BSEPE_0760). Then: Oxalosuccinate <=> 2-Oxoglutarate + CO2 (R00268, EC 1.1.1.42). Catalysed by isocitrate dehydrogenase: icd. Alternatively: Isocitrate + NADP+ <=> 2-Oxoglutarate + CO2 + NADPH + H+ (R00267, EC 1.1.1.42). Catalysed by isocitrate dehydrogenase: icd.

Reaction sequence 2:
1. Pyruvate + Thiamin diphosphate => 2-(alpha-Hydroxyethyl)thiamine diphosphate. Pyruvate + Thiamin diphosphate <=> 2-(alpha-Hydroxyethyl)thiamine diphosphate + CO2 (R00014, EC 1.2.4.1). Catalysed by pyruvate dehydrogenase E1 component: aceE (BSEPE_0828).
2. 2-(alpha-Hydroxyethyl)thiamine diphosphate + Enzyme N6-(lipoyl)lysine <=> [Dihydrolipoyllysine-residue acetyltransferase] S-acetyldihydrolipoyllysine + Thiamin diphosphate (R03270, EC 1.2.4.1). Catalysed by pyruvate dehydrogenase E1 component: aceE.
3. [Dihydrolipoyllysine-residue acetyltransferase] S-acetyldihydrolipoyllysine <=> Acetyl-CoA + Enzyme N6-(dihydrolipoyl)lysine. Acetyl-CoA + Enzyme N6-(dihydrolipoyl)lysine <=> CoA + [Dihydrolipoyllysine-residue acetyltransferase] S-acetyldihydrolipoyllysine (R02569, EC 2.3.1.12). Catalysed by pyruvate dehydrogenase E2 component (dihydrolipoyllysine-residue acetyltransferase): pdhC (BSEPE_0169).
Alternative to steps 1-3: Pyruvate => Acetyl-CoA. Pyruvate + CoA + NAD+ <=> Acetyl-CoA + CO2 + NADH + H+ (R00209, EC 1.2.1.104). Catalysed by pyruvate dehydrogenase E1 component: aceE; dihydrolipoyl dehydrogenase: pdhD (BSEPE_0168); pyruvate dehydrogenase E2 component (dihydrolipoyllysine-residue acetyltransferase): pdhC.
4. Enzyme N6-(dihydrolipoyl)lysine <=> Enzyme N6-(lipoyl)lysine. Enzyme N6-(dihydrolipoyl)lysine + NAD+ <=> Enzyme N6-(lipoyl)lysine + NADH + H+ (R07618, EC 1.8.1.4). Catalysed by dihydrolipoyl dehydrogenase: pdhD.

Reaction sequence 3 (genes listed for only part of it):
1. Acetyl-CoA + Oxaloacetate <=> Citrate. Reaction R00351 (gltA), as in step 1 of reaction sequence 1.
2. Citrate <=> Isocitrate. Reaction R01325 (acnB), as in step 2 of reaction sequence 1. Then: Reaction R01900 (acnB), as in step 2 of reaction sequence 1. Alternatively: Reaction R01324 (acnB), as in step 2 of reaction sequence 1.
3. Isocitrate => 2-Oxoglutarate. Reaction R01899 (icd), as in step 3 of reaction sequence 1. Then: Reaction R00268 (icd), as in step 3 of reaction sequence 1. Alternatively: Reaction R00267 (icd), as in step 3 of reaction sequence 1.
4. 2-Oxoglutarate + Enzyme N6-(lipoyl)lysine => [Dihydrolipoyllysine-residue succinyltransferase] S-succinyldihydrolipoyllysine. Reaction R00621 then R03316 or R01700. No gene is listed for this step.
5. [Dihydrolipoyllysine-residue succinyltransferase] S-succinyldihydrolipoyllysine <=> Succinyl-CoA + Enzyme N6-(dihydrolipoyl)lysine. Reaction R02570. No gene is listed for this step.
6. Enzyme N6-(dihydrolipoyl)lysine <=> Enzyme N6-(lipoyl)lysine. Reaction R07618 (pdhD), as in step 4 of reaction sequence 2.
7. Succinyl-CoA <=> Succinate. ATP + Succinate + CoA <=> ADP + Orthophosphate + Succinyl-CoA (R00405, EC 6.2.1.5). Catalysed by succinyl-CoA synthetase alpha subunit: sucD (BSEPE_0249); succinyl-CoA synthetase beta subunit: sucC (BSEPE_0250).
8. Succinate <=> Fumarate. Reaction R02164. No gene is listed for this step.
9. Fumarate <=> (S)-Malate. (S)-Malate <=> Fumarate + H2O (R01082, EC 4.2.1.2). Catalysed by fumarate hydratase, class I: fumA (BSEPE_0579).
10. (S)-Malate => Oxaloacetate. Reaction R00342 or R00361. No gene is listed for this step.

The pathway described above: Citrate cycle (TCA cycle) - Endosymbiont of Bathymodiolus septemdierum
KEGG pathway ebh00020
Class: Metabolism > Carbohydrate metabolism

Modules complete in this genome:
Citrate cycle, first carbon oxidation, oxaloacetate => 2-oxoglutarate (M00010)
Pyruvate oxidation, pyruvate => acetyl-CoA (M00307)
